. (ModelSEED/MicrobiomeNotebooks): Starch and sucrose metabolism
Organism: Hominimerdicola alba
6 reactions and 8 genes.
The model file names no subsystems; reactions are grouped by the subsystem or pathway that their identifiers have in BiGG, VMH, KEGG or MetaCyc, so a group may be only a fragment of its pathway.

1. Amylomaltase (maltotriose) (rxn08126_c0), EC 2.4.1.25, 2.4.1.8, 3.2.1.20
   Maltose + Amylotriose <-> D-Glucose + Maltotetraose  (cytosol)
   Genes: OOIBGL_16240

2. Amylomaltase (maltotetraose) (rxn08127_c0), EC 2.4.1.25, 2.4.1.8, 3.2.1.20
   Maltose + Maltotetraose <-> D-Glucose + Maltopentaose  (cytosol)
   Genes: OOIBGL_16240

3. Amylomaltase (maltopentaose) (rxn08128_c0), EC 2.4.1.25, 2.4.1.8, 3.2.1.20
   Maltose + Maltopentaose <-> D-Glucose + Maltohexaose  (cytosol)
   Genes: OOIBGL_16240

4. cellobiose:phosphate alpha-D-glucosyltransferase (rxn00698_c0), EC 2.4.1.20
   Phosphate + CELB <-> D-Glucose + Glucose-1-phosphate  (cytosol)
   Genes: OOIBGL_16145

5. ATP:alpha-D-glucose-1-phosphate adenylyltransferase (rxn00695_c0), EC 2.7.7.27
   ATP + Glucose-1-phosphate -> PPi + ADPglucose  (cytosol)
   Genes: OOIBGL_02965 and OOIBGL_02970

6. cellobiose glucohydrolase (rxn00222_c0), EC 3.2.1.21, 3.2.1.74
   H2O + CELB -> 2 D-Glucose  (cytosol)
   Genes: OOIBGL_02340 or OOIBGL_05665 or OOIBGL_10090 or OOIBGL_17120